# Metabolic pathways - Clostridium ljungdahlii (part 4 of 6)
KEGG pathway clj01100
Organism: Clostridium ljungdahlii (Prokaryotes > Bacteria > Clostridia > Clostridium)
Genes are placed on KEGG's reference pathway by orthology. The organism may not use every step.

## Pyrimidine ribonucleotide biosynthesis, UMP => UDP/UTP,CDP/CTP (module M00052, partly present)
Step 1: UMP <=> UDP. ATP + UMP <=> ADP + UDP (R00158, EC 2.7.4.22). Catalysed by uridylate kinase: pyrH (CLJU_c13040).
Step 2: UDP <=> UTP. Reaction R00156. No gene is listed for this step.
Step 3: UTP <=> CTP. ATP + UTP + Ammonia <=> ADP + Orthophosphate + CTP (R00571, EC 6.3.4.2). Catalysed by CTP synthase: pyrG (CLJU_c02200). Alternatively: ATP + UTP + L-Glutamine + H2O <=> ADP + Orthophosphate + CTP + L-Glutamate (R00573, EC 6.3.4.2). Catalysed by CTP synthase: pyrG.
Step 4: CTP <=> CDP. Reaction R00570. No gene is listed for this step.

## Polyamine biosynthesis, arginine => agmatine => putrescine => spermidine (module M00133, partly present)
Step 1: L-Arginine <=> Agmatine. L-Arginine <=> Agmatine + CO2 (R00566, EC 4.1.1.19). Catalysed by arginine decarboxylase: CLJU_c34220.
Step 2: Agmatine <=> Putrescine. Reaction R01157. No gene is listed for this step.
Step 3: New starting compound: S-Adenosyl-L-methionine <=> S-Adenosylmethioninamine. S-Adenosyl-L-methionine + H+ <=> S-Adenosylmethioninamine + CO2 (R00178, EC 4.1.1.50). Catalysed by S-adenosylmethionine decarboxylase: speH (CLJU_c21310).
Step 4: S-Adenosylmethioninamine + Putrescine <=> Spermidine. S-Adenosylmethioninamine + Putrescine <=> 5'-Methylthioadenosine + Spermidine (R01920, EC 2.5.1.16). Catalysed by spermidine synthase: speE (CLJU_c28200).

## Isoleucine biosynthesis, pyruvate => 2-oxobutanoate (module M00535, partly present)
Step 1: Pyruvate <=> (R)-2-Methylmalate. Reaction R07399. No gene is listed for this step.
Step 2: (R)-2-Methylmalate <=> 2-Methylmaleate. (R)-2-Methylmalate <=> 2-Methylmaleate + H2O (R03896, EC 4.2.1.35). Catalysed by 3-isopropylmalate/(R)-2-methylmalate dehydratase large subunit: leuC; 3-isopropylmalate/(R)-2-methylmalate dehydratase small subunit: leuD.
Step 3: 2-Methylmaleate <=> D-erythro-3-Methylmalate. 2-Methylmaleate + H2O <=> D-erythro-3-Methylmalate (R03898, EC 4.2.1.35). Catalysed by 3-isopropylmalate/(R)-2-methylmalate dehydratase large subunit: leuC; 3-isopropylmalate/(R)-2-methylmalate dehydratase small subunit: leuD.
Step 4: D-erythro-3-Methylmalate <=> 2-Oxobutanoate. 2-Oxobutanoate + CO2 + NADH + H+ <=> D-erythro-3-Methylmalate + NAD+ (R00994, EC 1.1.1.85). Catalysed by 3-isopropylmalate dehydrogenase: leuB1, leuB2.

## Cysteine biosynthesis, methionine => cysteine (module M00609, partly present)
Step 1: L-Methionine <=> S-Adenosyl-L-methionine. Orthophosphate + Diphosphate + S-Adenosyl-L-methionine <=> ATP + L-Methionine + H2O (R00177, EC 2.5.1.6). Catalysed by S-adenosylmethionine synthetase: metK1 (CLJU_c02580), metK2 (CLJU_c23550).
Step 2: S-Adenosyl-L-methionine <=> S-Adenosyl-L-homocysteine. Reaction R10404. No gene is listed for this step.
Step 3: S-Adenosyl-L-homocysteine <=> S-Ribosyl-L-homocysteine. S-Adenosyl-L-homocysteine + H2O <=> S-Ribosyl-L-homocysteine + Adenine (R00194, EC 3.2.2.9). Catalysed by adenosylhomocysteine nucleosidase: CLJU_c10700.
Step 4: S-Ribosyl-L-homocysteine <=> L-Homocysteine. S-Ribosyl-L-homocysteine <=> (S)-4,5-Dihydroxypentane-2,3-dione + L-Homocysteine (R01291, EC 4.4.1.21). Catalysed by S-ribosylhomocysteine lyase: luxS (CLJU_c23480).
Step 5: L-Homocysteine <=> L-Cystathionine. Reaction R10305. No gene is listed for this step.
Step 6: L-Cystathionine <=> L-Cysteine. Reaction R01001. No gene is listed for this step.

## Thiamine biosynthesis, archaea, AIR (+ NAD+) => TMP/TPP (module M00896, partly present)
Step 1: Glycine + NAD+ <=> ADP-5-ethyl-4-methylthiazole-2-carboxylate. NAD+ + Glycine + Hydrogen sulfide <=> Nicotinamide + ADP-5-ethyl-4-methylthiazole-2-carboxylate + 3 H2O (R12026, EC 2.4.2.59). Catalysed by sulfide-dependent adenosine diphosphate thiazole synthase: CLJU_c30580.
Step 2: ADP-5-ethyl-4-methylthiazole-2-carboxylate <=> 2-(2-Carboxy-4-methylthiazol-5-yl)ethyl phosphate. Reaction R10711. No gene is listed for this step.
Step 3: New starting compound: Aminoimidazole ribotide <=> 4-Amino-2-methyl-5-(phosphooxymethyl)pyrimidine. Reaction R03472. No gene is listed for this step.
Step 4: 4-Amino-2-methyl-5-(phosphooxymethyl)pyrimidine <=> 4-Amino-5-hydroxymethyl-2-methylpyrimidine diphosphate. Reaction R04509 (thiD), as in step 3 of module M00899.
Step 5: 4-Amino-5-hydroxymethyl-2-methylpyrimidine diphosphate + 2-(2-Carboxy-4-methylthiazol-5-yl)ethyl phosphate <=> Thiamin monophosphate. 4-Amino-5-hydroxymethyl-2-methylpyrimidine diphosphate + 2-(2-Carboxy-4-methylthiazol-5-yl)ethyl phosphate <=> Thiamin monophosphate + Diphosphate + CO2 (R10712, EC 2.5.1.3). Catalysed by thiamine-phosphate pyrophosphorylase: thiE1, thiE2.
Step 6: Thiamin monophosphate <=> Thiamin diphosphate. Reaction R00617. No gene is listed for this step.

## Lipoic acid biosynthesis, plants and bacteria, octanoyl-ACP => dihydrolipoyl-E2/H (module M00881, partly present)
Step 1: Octanoyl-[acp] <=> [Lipoyl-carrier protein E2]-N6-octanoyl-L-lysine. Reaction R12427. No gene is listed for this step.
Step 2: [Lipoyl-carrier protein E2]-N6-octanoyl-L-lysine <=> Enzyme N6-(dihydrolipoyl)lysine. [Lipoyl-carrier protein E2]-N6-octanoyl-L-lysine + [Fe-S] cluster scaffold protein carrying a [4Fe-4S]2+ cluster + 2 S-Adenosyl-L-methionine + 2 Reduced [2Fe-2S] ferredoxin + 8 H+ <=> Enzyme N6-(dihydrolipoyl)lysine + [Fe-S] cluster scaffold protein + 2 Hydrogen sulfide + 4 Fe2+ + 2 L-Methionine + 2 5'-Deoxyadenosine + 2 Oxidized [2Fe-2S] ferredoxin (R12423, EC 2.8.1.8). Catalysed by lipoyl synthase: lipA (CLJU_c33210).
Step 3: From the substrate of step 1: Octanoyl-[acp] <=> [Glycine cleavage system H]-N6-octanoyl-L-lysine. Reaction R12428. No gene is listed for this step.
Step 4: [Glycine cleavage system H]-N6-octanoyl-L-lysine <=> Dihydrolipoylprotein. [Glycine cleavage system H]-N6-octanoyl-L-lysine + [Fe-S] cluster scaffold protein carrying a [4Fe-4S]2+ cluster + 2 S-Adenosyl-L-methionine + 2 Reduced [2Fe-2S] ferredoxin + 8 H+ <=> Dihydrolipoylprotein + [Fe-S] cluster scaffold protein + 2 Hydrogen sulfide + 4 Fe2+ + 2 L-Methionine + 2 5'-Deoxyadenosine + 2 Oxidized [2Fe-2S] ferredoxin (R12424, EC 2.8.1.8). Catalysed by lipoyl synthase: lipA.

## GDP-Man biosynthesis, Fru-6P => GDP-Man (module M01000, partly present)
Step 1: D-Fructose 6-phosphate <=> D-Mannose 6-phosphate. D-Mannose 6-phosphate <=> D-Fructose 6-phosphate (R00772, EC 5.3.1.8). Catalysed by mannose-6-phosphate isomerase: CLJU_c39450; mannose-1-phosphate guanylyltransferase / mannose-6-phosphate isomerase: CLJU_c05310, CLJU_c05540.
Step 2: D-Mannose 6-phosphate <=> D-Mannose 1-phosphate. Reaction R01818. No gene is listed for this step.
Step 3: D-Mannose 1-phosphate <=> GDP-mannose. GTP + D-Mannose 1-phosphate <=> Diphosphate + GDP-mannose (R00885, EC 2.7.7.13). Catalysed by mannose-1-phosphate guanylyltransferase: CLJU_c26540; mannose-1-phosphate guanylyltransferase: manC (CLJU_c01930); mannose-1-phosphate guanylyltransferase / mannose-6-phosphate isomerase: CLJU_c05310, CLJU_c05540.

## Further reactions
- 3-Oxohexanoyl-CoA <=> Butanoyl-CoA + Acetyl-CoA. Acetyl-CoA + Butanoyl-CoA <=> CoA + 3-Oxohexanoyl-CoA (R01177, EC 2.3.1.9). Catalysed by acetyl-CoA C-acetyltransferase: CLJU_c23630.
- Acetoacetyl-CoA <=> Acetyl-CoA. 2 Acetyl-CoA <=> CoA + Acetoacetyl-CoA (R00238, EC 2.3.1.9). Catalysed by acetyl-CoA C-acetyltransferase: CLJU_c23630.
- Acetaldehyde <=> Acetyl-CoA. Acetaldehyde + CoA + NAD+ <=> Acetyl-CoA + NADH + H+ (R00228, EC 1.2.1.10). Catalysed by acetaldehyde dehydrogenase (acetylating): CLJU_c11960, CLJU_c39730; acetaldehyde dehydrogenase / alcohol dehydrogenase: adhE1 (CLJU_c16510), adhE2 (CLJU_c16520).
- Pyruvate <=> Phosphoenolpyruvate. ATP + Pyruvate + Orthophosphate <=> AMP + Phosphoenolpyruvate + Diphosphate (R00206, EC 2.7.9.1). Catalysed by pyruvate, orthophosphate dikinase: ppdK (CLJU_c08140).
- Pyruvate <=> Oxaloacetate. ATP + Pyruvate + HCO3- <=> ADP + Orthophosphate + Oxaloacetate (R00344, EC 6.4.1.1). Catalysed by pyruvate carboxylase: pyc (CLJU_c37390).
- 2-Oxoglutarate + Acetyl-CoA <=> (R)-2-Hydroxybutane-1,2,4-tricarboxylate. Acetyl-CoA + H2O + 2-Oxoglutarate <=> (R)-2-Hydroxybutane-1,2,4-tricarboxylate + CoA (R00271, EC 2.3.3.14). Catalysed by homocitrate synthase NifV: nivfV (CLJU_c04970), nifV (CLJU_c04980).
- 2-Oxoglutarate <=> L-Glutamate. L-Glutamate + NADP+ + H2O <=> 2-Oxoglutarate + Ammonia + NADPH + H+ (R00248, EC 1.4.1.13, 1.4.1.4). Catalysed by glutamate dehydrogenase (NADP+): gdh (CLJU_c02660); glutamate synthase (NADPH) small chain: gltD (CLJU_c17380), CLJU_c24190, CLJU_c37240.
- L-Glutamate <=> L-threo-3-Methylaspartate. L-threo-3-Methylaspartate <=> L-Glutamate (R00262, EC 5.4.99.1). Catalysed by methylaspartate mutase sigma subunit: mutS4 (CLJU_c40640); methylaspartate mutase epsilon subunit: mutE (CLJU_c40620).
- L-threo-3-Methylaspartate <=> Mesaconate. L-threo-3-Methylaspartate <=> Mesaconate + Ammonia (R03696, EC 4.3.1.2). Catalysed by methylaspartate ammonia-lyase: CLJU_c40610.
- D-Erythrose 4-phosphate + Glycerone phosphate <=> Sedoheptulose 1,7-bisphosphate. Sedoheptulose 1,7-bisphosphate <=> Glycerone phosphate + D-Erythrose 4-phosphate (R01829, EC 4.1.2.13). Catalysed by fructose-bisphosphate aldolase, class II: CLJU_c00660, fba.
- 5'-Methylthioadenosine <=> 5-Methylthio-D-ribose. 5'-Methylthioadenosine + H2O <=> Adenine + 5-Methylthio-D-ribose (R01401, EC 3.2.2.9). Catalysed by adenosylhomocysteine nucleosidase: CLJU_c10700.
- 5'-Methylthioadenosine <=> S-Methyl-5-thio-D-ribose 1-phosphate. 5'-Methylthioadenosine + Orthophosphate <=> Adenine + S-Methyl-5-thio-D-ribose 1-phosphate (R01402, EC 2.4.2.28). Catalysed by purine-nucleoside/S-methyl-5'-thioadenosine phosphorylase / adenosine deaminase: CLJU_c12360.
- 5-Aminopentanoate <=> 5-Oxopentanoate. 5-Aminopentanoate + 2-Oxoglutarate <=> 5-Oxopentanoate + L-Glutamate (R02274, EC 2.6.1.48). Catalysed by 4-aminobutyrate aminotransferase / (S)-3-amino-2-methylpropionate transaminase / 5-aminovalerate transaminase: gabT (CLJU_c20470).
- L-Lysine <=> D-Lysine (R00460, EC 5.1.1.10). Catalysed by amino-acid racemase: CLJU_c29440.
- L-2-Aminoadipate <=> 2-Oxoadipate. L-2-Aminoadipate + 2-Oxoglutarate <=> 2-Oxoadipate + L-Glutamate (R01939, EC 2.6.1.39). Catalysed by 2-aminoadipate transaminase: CLJU_c19590, CLJU_c21270, CLJU_c29430.
- Glycine <=> L-Serine. 5,10-Methylenetetrahydrofolate + Glycine + H2O <=> Tetrahydrofolate + L-Serine (R00945, EC 2.1.2.1). Catalysed by glycine hydroxymethyltransferase: glyA (CLJU_c11500).
- Hydroxypyruvate <=> D-Glycerate. D-Glycerate + NAD+ <=> Hydroxypyruvate + NADH + H+ (R01388, EC 1.1.1.29). Catalysed by glycerate dehydrogenase: CLJU_c19280, CLJU_c33430.
- D-Glycerate <=> 2-Phospho-D-glycerate. D-Glycerate + ATP <=> 2-Phospho-D-glycerate + ADP (R08572, EC 2.7.1.165). Catalysed by glycerate 2-kinase: CLJU_c28110, CLJU_c38380.
- 2-Phosphoglycolate <=> Glycolate. 2-Phosphoglycolate + H2O <=> Glycolate + Orthophosphate (R01334, EC 3.1.3.18). Catalysed by phosphoglycolate phosphatase: CLJU_c04250, CLJU_c17780.
- Glycolate + Oxygen <=> Glyoxylate + Hydrogen peroxide (R00475, EC 1.1.3.15). Catalysed by glycolate dehydrogenase FAD-linked subunit: CLJU_c05910, CLJU_c13900, CLJU_c20350, CLJU_c23190.
- Glyoxylate + L-Glutamate <=> 2-Oxoglutarate + Glycine. Glycine + 2-Oxoglutarate <=> Glyoxylate + L-Glutamate (R00372, EC 2.6.1.-). Catalysed by 2-aminoadipate transaminase: CLJU_c19590, CLJU_c21270, CLJU_c29430.
- Glyoxylate <=> Glycine. L-Alanine + Glyoxylate <=> Pyruvate + Glycine (R00369, EC 2.6.1.-). Catalysed by 2-aminoadipate transaminase: CLJU_c19590, CLJU_c21270, CLJU_c29430.
- Uridine <=> alpha-D-Ribose 1-phosphate. Uridine + Orthophosphate <=> Uracil + alpha-D-Ribose 1-phosphate (R01876, EC 2.4.2.2). Catalysed by pyrimidine-nucleoside phosphorylase: pdp (CLJU_c18160).
- Adenylyl-[sulfur-carrier protein] <=> Thiocarboxy-[sulfur-carrier protein]. [Enzyme]-S-sulfanylcysteine + Adenylyl-[sulfur-carrier protein] + Reduced acceptor <=> AMP + Thiocarboxy-[sulfur-carrier protein] + [Enzyme]-cysteine + Acceptor (R07461, EC 2.8.1.4). Catalysed by tRNA uracil 4-sulfurtransferase: thiI (CLJU_c28350).
- 1,4-Dihydroxy-2-naphthoate + all-trans-Polyprenyl diphosphate <=> Demethylmenaquinol. all-trans-Polyprenyl diphosphate + 1,4-Dihydroxy-2-naphthoate <=> Demethylmenaquinol + Diphosphate + CO2 (R10757, EC 2.5.1.74). Catalysed by 1,4-dihydroxy-2-naphthoate polyprenyltransferase: CLJU_c40280.
- Demethylmenaquinol <=> Menaquinol. Demethylmenaquinol + S-Adenosyl-L-methionine <=> Menaquinol + S-Adenosyl-L-homocysteine (R09736, EC 2.1.1.163). Catalysed by demethylmenaquinone methyltransferase / 2-methoxy-6-polyprenyl-1,4-benzoquinol methylase: ubiE (CLJU_c40300).
- 2-Methoxy-6-all-trans-polyprenyl-1,4-benzoquinol <=> 5-Methoxy-2-methyl-3-(all-trans-polyprenyl)benzene-1,4-diol. S-Adenosyl-L-methionine + 2-Methoxy-6-all-trans-polyprenyl-1,4-benzoquinol <=> S-Adenosyl-L-homocysteine + 5-Methoxy-2-methyl-3-(all-trans-polyprenyl)benzene-1,4-diol (R09737, EC 2.1.1.201). Catalysed by demethylmenaquinone methyltransferase / 2-methoxy-6-polyprenyl-1,4-benzoquinol methylase: ubiE.
- 2,3,4,5-Tetrahydrodipicolinate <=> N-Acetyl-L-2-amino-6-oxopimelate. 2,3,4,5-Tetrahydrodipicolinate + Acetyl-CoA + H2O <=> N-Acetyl-L-2-amino-6-oxopimelate + CoA (R04364, EC 2.3.1.89). Catalysed by tetrahydrodipicolinate N-acetyltransferase: dapD (CLJU_c34610).
- Xylitol <=> D-Xylulose. Xylitol + NAD+ <=> D-Xylulose + NADH + H+ (R01896, EC 1.1.1.14). Catalysed by L-iditol 2-dehydrogenase: CLJU_c11560.
- D-Xylulose <=> D-Xylulose 5-phosphate. ATP + D-Xylulose <=> ADP + D-Xylulose 5-phosphate (R01639, EC 2.7.1.17). Catalysed by xylulokinase: CLJU_c11570, CLJU_c14910, CLJU_c18250.
- 4-Methylbenzyl alcohol <=> p-Tolualdehyde. 4-Methylbenzyl alcohol + NAD+ <=> p-Tolualdehyde + NADH + H+ (R05282, EC 1.1.1.90). Catalysed by aryl-alcohol dehydrogenase: CLJU_c16150, CLJU_c38580.
- 2-Methylbenzyl alcohol <=> 2-Methylbenzaldehyde. 2-Methylbenzyl alcohol + NAD+ <=> 2-Methylbenzaldehyde + NADH + H+ (R05348, EC 1.1.1.90). Catalysed by aryl-alcohol dehydrogenase: CLJU_c16150, CLJU_c38580.
- 3-Methylbenzyl alcohol <=> 3-Methylbenzaldehyde. 3-Methylbenzyl alcohol + NAD+ <=> 3-Methylbenzaldehyde + NADH + H+ (R05347, EC 1.1.1.90). Catalysed by aryl-alcohol dehydrogenase: CLJU_c16150, CLJU_c38580.
- ADP <=> dADP. dADP + Thioredoxin disulfide + H2O <=> Thioredoxin + ADP (R02017, EC 1.17.4.1). Catalysed by ribonucleoside-diphosphate reductase alpha chain: CLJU_c06840.
- GDP <=> dGDP. dGDP + Thioredoxin disulfide + H2O <=> GDP + Thioredoxin (R02019, EC 1.17.4.1). Catalysed by ribonucleoside-diphosphate reductase alpha chain: CLJU_c06840.
- CDP <=> dCDP. dCDP + Thioredoxin disulfide + H2O <=> Thioredoxin + CDP (R02024, EC 1.17.4.1). Catalysed by ribonucleoside-diphosphate reductase alpha chain: CLJU_c06840.
- UDP <=> dUDP. dUDP + Thioredoxin disulfide + H2O <=> Thioredoxin + UDP (R02018, EC 1.17.4.1). Catalysed by ribonucleoside-diphosphate reductase alpha chain: CLJU_c06840.
- L-Leucine <=> 4-Methyl-2-oxopentanoate. L-Leucine + 2-Oxoglutarate <=> 4-Methyl-2-oxopentanoate + L-Glutamate (R01090, EC 2.6.1.42). Catalysed by branched-chain amino acid aminotransferase: CLJU_c08740, ilvE1.
- Oxaloacetate <=> L-Aspartate. L-Aspartate + 2-Oxoglutarate <=> Oxaloacetate + L-Glutamate (R00355, EC 2.6.1.1). Catalysed by aspartate aminotransferase: aspC1, aspC2; aspartate aminotransferase: CLJU_c04650.
- CO2 <=> Formylmethanofuran. Formylmethanofuran + 2 Oxidized ferredoxin + H2O <=> Methanofuran + 2 Reduced ferredoxin + CO2 + 2 H+ (R03015, EC 1.2.7.12). Catalysed by formylmethanofuran dehydrogenase subunit E: CLJU_c09000, CLJU_c38060.
- Anthraniloyl-CoA <=> 2-Methylquinolin-4-ol. Anthraniloyl-CoA + 2 Malonyl-CoA <=> 2-Methylquinolin-4-ol + 3 CO2 + 3 CoA (R12049, EC 2.3.1.-). Catalysed by acyl carrier protein: CLJU_c12820.
- Indoleglycerol phosphate <=> Indole. Indoleglycerol phosphate <=> Indole + D-Glyceraldehyde 3-phosphate (R02340, EC 4.2.1.20). Catalysed by tryptophan synthase alpha chain: trpA; tryptophan synthase beta chain: trpB.
- 2-Dehydropantoate <=> (R)-Pantoate. (R)-Pantoate + NADP+ <=> 2-Dehydropantoate + NADPH + H+ (R02472, EC 1.1.1.169). Catalysed by 2-dehydropantoate 2-reductase: CLJU_c08720, panE (CLJU_c17690), CLJU_c20360.
- Nitrogen <=> Ammonia. 16 ATP + Nitrogen + 8 Reduced ferredoxin + 8 H+ + 16 H2O <=> 16 Orthophosphate + 16 ADP + 8 Oxidized ferredoxin + 2 Ammonia + Hydrogen (R05185, EC 1.18.6.1). Catalysed by nitrogenase molybdenum-iron protein alpha chain: nifD1 (CLJU_c04930), nifD2 (CLJU_c23520); nitrogenase iron protein NifH: nifH1 (CLJU_c04900), nifH2 (CLJU_c23050), nifH3 (CLJU_c23120), nifH4 (CLJU_c23530); nitrogenase molybdenum-iron protein beta chain: nifK1 (CLJU_c04940), nifK2 (CLJU_c23510).
- 7,8-Dihydroneopterin 3'-triphosphate <=> 6-Carboxy-5,6,7,8-tetrahydropterin. 7,8-Dihydroneopterin 3'-triphosphate + H2O <=> 6-Carboxy-5,6,7,8-tetrahydropterin + Acetaldehyde + Triphosphate (R09959, EC 4.1.2.50). Catalysed by 6-pyruvoyltetrahydropterin/6-carboxytetrahydropterin synthase: CLJU_c04020.
- Acetyl-CoA <=> 5-Methyl-5,6,7,8-tetrahydromethanopterin. Acetyl-CoA + 5,6,7,8-Tetrahydromethanopterin <=> CoA + 5-Methyl-5,6,7,8-tetrahydromethanopterin + CO (R09096). Catalysed by acetyl-CoA decarbonylase/synthase, CODH/ACS complex subunit delta: CLJU_c37580; acetyl-CoA decarbonylase/synthase, CODH/ACS complex subunit gamma: CLJU_c37570.
- Pyridoxine phosphate <=> Pyridoxal phosphate. Pyridoxine phosphate + Oxygen <=> Hydrogen peroxide + Pyridoxal phosphate (R00278, EC 1.4.3.5). Catalysed by pyridoxamine 5'-phosphate oxidase: CLJU_c32260.
- 2-Dehydro-3-deoxy-6-phospho-D-gluconate <=> D-Glyceraldehyde 3-phosphate + Pyruvate (R05605, EC 4.1.2.14). Catalysed by 2-dehydro-3-deoxyphosphogluconate aldolase / (4S)-4-hydroxy-2-oxoglutarate aldolase: CLJU_c11630, CLJU_c13610.
- D-Galactonate <=> 2-Dehydro-3-deoxy-D-galactonate. D-Galactonate <=> 2-Dehydro-3-deoxy-D-galactonate + H2O (R03033, EC 4.2.1.6). Catalysed by galactonate dehydratase: CLJU_c27650.
- Thiamin monophosphate <=> Thiamine. Thiamin monophosphate + H2O <=> Thiamine + Orthophosphate (R02135, EC 3.1.3.100). Catalysed by ribosome biogenesis GTPase / thiamine phosphate phosphatase: CLJU_c12630.
- Thiamine <=> Thiamin diphosphate. ATP + Thiamine <=> AMP + Thiamin diphosphate (R00619, EC 2.7.6.2). Catalysed by thiamine pyrophosphokinase: CLJU_c12650.
- UDP-N-acetyl-alpha-D-glucosamine <=> UDP-2-acetamido-2,6-dideoxy-beta-L-arabino-hexos-4-ulose. UDP-N-acetyl-alpha-D-glucosamine <=> UDP-2-acetamido-2,6-dideoxy-beta-L-arabino-hexos-4-ulose + H2O (R09697, EC 4.2.1.115). Catalysed by UDP-N-acetylglucosamine 4,6-dehydratase: CLJU_c05480.
- Dethiobiotin <=> Biotin. Dethiobiotin + Sulfur donor + 2 S-Adenosyl-L-methionine + 2 e- + 2 H+ <=> Biotin + 2 L-Methionine + 2 5'-Deoxyadenosine (R01078, EC 2.8.1.6). Catalysed by biotin synthase: CLJU_c22770, CLJU_c38330.
- (S)-Allantoin <=> Allantoate. (S)-Allantoin + H2O <=> Allantoate (R02425, EC 3.5.2.5). Catalysed by allantoinase: CLJU_c15330, CLJU_c15340.
- L-Threonine <=> 2-Oxobutanoate. L-Threonine <=> 2-Oxobutanoate + Ammonia (R00996, EC 4.3.1.19). Catalysed by threonine dehydratase: ilvE2 (CLJU_c15090).
- 7,8-Dihydroneopterin 3'-triphosphate <=> 6-Pyruvoyltetrahydropterin. 7,8-Dihydroneopterin 3'-triphosphate <=> 6-Pyruvoyltetrahydropterin + Triphosphate (R04286, EC 4.2.3.12). Catalysed by 6-pyruvoyltetrahydropterin/6-carboxytetrahydropterin synthase: CLJU_c04020.
- dUTP <=> dUMP. dUTP + H2O <=> dUMP + Diphosphate (R02100, EC 3.6.1.23). Catalysed by dUTP diphosphatase: dut (CLJU_c10140).
- dTMP <=> dTDP. ATP + dTMP <=> ADP + dTDP (R02094, EC 2.7.4.9). Catalysed by dTMP kinase: tmk (CLJU_c01390).
- Ammonia <=> L-Glutamine. ATP + L-Glutamate + Ammonia <=> ADP + Orthophosphate + L-Glutamine (R00253, EC 6.3.1.2). Catalysed by glutamine synthetase: glnA (CLJU_c41950).
- 2,4-Bis(acetamido)-2,4,6-trideoxy-beta-L-altropyranose <=> Pseudaminic acid. 2,4-Bis(acetamido)-2,4,6-trideoxy-beta-L-altropyranose + Phosphoenolpyruvate + H2O <=> Pseudaminic acid + Orthophosphate (R09841, EC 2.5.1.97). Catalysed by pseudaminic acid synthase: CLJU_c05510.
- (2R)-O-Phospho-3-sulfolactate <=> (2R)-3-Sulfolactate. (2R)-O-Phospho-3-sulfolactate + H2O <=> (2R)-3-Sulfolactate + Orthophosphate (R05789, EC 3.1.3.71). Catalysed by 2-phosphosulfolactate phosphatase: comB (CLJU_c41880).
- (2R)-3-Sulfolactate <=> 3-Sulfopyruvate. (2R)-3-Sulfolactate + NAD+ <=> 3-Sulfopyruvate + NADH + H+ (R07136, EC 1.1.1.337). Catalysed by L-2-hydroxycarboxylate dehydrogenase (NAD+): mdh (CLJU_c05920).
- L-Arginine <=> L-Ornithine + Urea. L-Arginine + H2O <=> L-Ornithine + Urea (R00551, EC 3.5.3.1). Catalysed by arginase: CLJU_c21930.
- D-Glyceraldehyde <=> D-Glycerate. D-Glyceraldehyde + H2O + Oxidized ferredoxin <=> D-Glycerate + H+ + Reduced ferredoxin (R08571, EC 1.2.7.5). Catalysed by aldehyde:ferredoxin oxidoreductase: CLJU_c20110, CLJU_c20210.
- L-Ribulose 5-phosphate <=> D-Xylulose 5-phosphate (R05850, EC 5.1.3.4). Catalysed by L-ribulose-5-phosphate 4-epimerase: araD (CLJU_c01210).
- Dimethylamine <=> 2-(Methylthio)ethanesulfonate. Dimethylamine + Coenzyme M <=> 2-(Methylthio)ethanesulfonate + Methylamine (R09999, EC 2.1.1.247, 2.1.1.249). Catalysed by dimethylamine corrinoid protein: CLJU_c19110, CLJU_c20560, CLJU_c21080.
- L-Serine <=> Pyruvate. L-Serine <=> Pyruvate + Ammonia (R00220, EC 4.3.1.17, 4.3.1.19). Catalysed by L-serine dehydratase: sdhA (CLJU_c33250), sdhB (CLJU_c33260); threonine dehydratase: ilvE2.
- Decaprenol phosphate + UDP-N-acetyl-D-glucosamine <=> GlcNAc-pyrophosphoryldecaprenol. UDP-N-acetyl-D-glucosamine + Decaprenol phosphate <=> UMP + GlcNAc-pyrophosphoryldecaprenol (R12075, EC 2.7.8.35). Catalysed by UDP-GlcNAc:undecaprenyl-phosphate/decaprenyl-phosphate GlcNAc-1-phosphate transferase: CLJU_c02340.
- Sulfite <=> Hydrogen sulfide. Hydrogen sulfide + 3 NADP+ + 3 H2O <=> Sulfite + 3 NADPH + 3 H+ (R00858, EC 1.8.1.2). Catalysed by anaerobic sulfite reductase subunit C: asrC (CLJU_c23750); anaerobic sulfite reductase subunit A: asrA1 (CLJU_c23770), asrA2 (CLJU_c25470); anaerobic sulfite reductase subunit B: asrB1 (CLJU_c23760), asrB2 (CLJU_c25480).
- D-Galactose <=> alpha-D-Galactose (R10619, EC 5.1.3.3). Catalysed by aldose 1-epimerase: CLJU_c01190, CLJU_c18270.
- 1-Acyl-sn-glycerol 3-phosphate <=> Phosphatidate. Phosphatidate + CoA <=> 1-Acyl-sn-glycerol 3-phosphate + Acyl-CoA (R02241, EC 2.3.1.51). Catalysed by 1-acyl-sn-glycerol-3-phosphate acyltransferase: CLJU_c06600, CLJU_c39280.
- (S)-1-Pyrroline-5-carboxylate <=> L-Proline. L-Proline + NAD+ <=> (S)-1-Pyrroline-5-carboxylate + NADH + H+ (R01248, EC 1.5.1.2). Catalysed by pyrroline-5-carboxylate reductase: CLJU_c37380.
- 3-Phospho-D-glycerate <=> 3-Phosphonooxypyruvate. 3-Phospho-D-glycerate + NAD+ <=> 3-Phosphonooxypyruvate + NADH + H+ (R01513, EC 1.1.1.95). Catalysed by D-3-phosphoglycerate dehydrogenase / 2-oxoglutarate reductase: CLJU_c00970, CLJU_c11580, CLJU_c30610, serA (CLJU_c32780), CLJU_c34760.
- 4-Aminobutanoate <=> Succinate semialdehyde. 4-Aminobutanoate + 2-Oxoglutarate <=> Succinate semialdehyde + L-Glutamate (R01648, EC 2.6.1.19). Catalysed by 4-aminobutyrate aminotransferase / (S)-3-amino-2-methylpropionate transaminase / 5-aminovalerate transaminase: gabT.
- Benzyl alcohol <=> Benzaldehyde. Benzyl alcohol + NAD+ <=> Benzaldehyde + NADH + H+ (R01763, EC 1.1.1.90). Catalysed by aryl-alcohol dehydrogenase: CLJU_c16150, CLJU_c38580.
- L-Ornithine <=> D-Ornithine (R00672, EC 5.1.1.10). Catalysed by amino-acid racemase: CLJU_c29440.
- L-Arogenate <=> L-Phenylalanine. L-Arogenate <=> L-Phenylalanine + H2O + CO2 (R00691, EC 4.2.1.51). Catalysed by prephenate dehydratase: pheA1; chorismate mutase / prephenate dehydratase: pheA2.
- CO <=> Acetyl-CoA. Acetyl-CoA + Tetrahydrosarcinapterin <=> CoA + 5-Methyl-H4SPT + CO (R10219). Catalysed by acetyl-CoA decarbonylase/synthase, CODH/ACS complex subunit delta: CLJU_c37580; acetyl-CoA decarbonylase/synthase, CODH/ACS complex subunit gamma: CLJU_c37570.
- D-Glucose 1-phosphate <=> D-Glucose 6-phosphate (R08639, EC 5.4.2.2). Catalysed by phosphoglucomutase: pgm.
- UDP-N-acetyl-alpha-D-glucosamine <=> UDP-N-acetyl-D-mannosamine (R00420, EC 5.1.3.14). Catalysed by UDP-N-acetylglucosamine 2-epimerase (non-hydrolysing): epsC (CLJU_c02350).
- Ubiquinone + NADH + H+ => Ubiquinol + NAD+. Ubiquinone + NADH + H+ + 4 H+ <=> Ubiquinol + NAD+ + 4 H+ (R11945, EC 7.1.1.2). Catalysed by NADH-quinone oxidoreductase subunit E: CLJU_c14720; NADH-quinone oxidoreductase subunit F: CLJU_c08680, CLJU_c14710; NADH-quinone oxidoreductase subunit G: CLJU_c14700; bidirectional [NiFe] hydrogenase diaphorase subunit: CLJU_c07050.
- D-Ribose 5-phosphate <=> 5-Phospho-alpha-D-ribose 1-diphosphate. ATP + D-Ribose 5-phosphate <=> AMP + 5-Phospho-alpha-D-ribose 1-diphosphate (R01049, EC 2.7.6.1). Catalysed by ribose-phosphate pyrophosphokinase: prs (CLJU_c41770).
- ADP + Orthophosphate <=> ATP + H2O. ATP + H2O <=> ADP + Orthophosphate (R00086, EC 3.6.1.15). Catalysed by nucleoside-triphosphatase: CLJU_c17140.
- D-Ribose 5-phosphate + D-Glyceraldehyde 3-phosphate + L-Glutamine <=> Pyridoxal phosphate. D-Ribose 5-phosphate + D-Glyceraldehyde 3-phosphate + L-Glutamine <=> Pyridoxal phosphate + L-Glutamate + 3 H2O + Orthophosphate (R10089, EC 4.3.3.6). Catalysed by pyridoxal 5'-phosphate synthase pdxS subunit: pdxS (CLJU_c39580); pyridoxal 5'-phosphate synthase pdxT subunit: pdxT (CLJU_c39590).
- 2-Oxoadipate <=> Glutaryl-CoA. 2-Oxoadipate + CoA + NAD+ <=> Glutaryl-CoA + CO2 + NADH + H+ (R01933, EC 1.2.1.-). Catalysed by dihydrolipoyl dehydrogenase: CLJU_c37600.
- Malonyl-[acyl-carrier protein] + Hexadecanoyl-[acp] <=> 3-Oxostearoyl-[acp]. Hexadecanoyl-[acp] + Malonyl-[acyl-carrier protein] <=> 3-Oxostearoyl-[acp] + Acyl-carrier protein + CO2 (R07762, EC 2.3.1.179). Catalysed by 3-oxoacyl-[acyl-carrier-protein] synthase II: fabF.
- 3-Oxostearoyl-[acp] <=> (3R)-3-Hydroxyoctadecanoyl-[acyl-carrier protein]. 3-Oxostearoyl-[acp] + NADPH + H+ <=> (3R)-3-Hydroxyoctadecanoyl-[acyl-carrier protein] + NADP+ (R07763, EC 1.1.1.100). Catalysed by 3-oxoacyl-[acyl-carrier protein] reductase: CLJU_c29220, fabG1, fabG2.
- (3R)-3-Hydroxyoctadecanoyl-[acyl-carrier protein] <=> (2E)-Octadecenoyl-[acp]. (3R)-3-Hydroxyoctadecanoyl-[acyl-carrier protein] <=> (2E)-Octadecenoyl-[acp] + H2O (R07764, EC 2.3.1.-, 4.2.1.-). Catalysed by 3-hydroxyacyl-[acyl-carrier-protein] dehydratase: fabZ.
- (2E)-Octadecenoyl-[acp] <=> Octadecanoyl-[acyl-carrier protein]. (2E)-Octadecenoyl-[acp] + NADH + H+ <=> Octadecanoyl-[acyl-carrier protein] + NAD+ (R07765, EC 1.3.1.9). Catalysed by enoyl-[acyl-carrier protein] reductase II: fabI.
- Octanoic acid <=> [Lipoyl-carrier protein E2]-N6-octanoyl-L-lysine. ATP + Octanoic acid + Lipoyl-carrier protein E2 <=> [Lipoyl-carrier protein E2]-N6-octanoyl-L-lysine + AMP + Diphosphate (R12429, EC 6.3.1.20). Catalysed by lipoate---protein ligase: CLJU_c09210, lplA (CLJU_c33220).
- Retinol <=> Retinal. Retinol + NAD+ <=> Retinal + NADH + H+ (R02124, EC 1.1.1.1). Catalysed by S-(hydroxymethyl)glutathione dehydrogenase / alcohol dehydrogenase: CLJU_c19540.
- CoA <=> Acyl-carrier protein. CoA + Apo-[acyl-carrier protein] <=> Adenosine 3',5'-bisphosphate + Acyl-carrier protein (R01625, EC 2.7.8.7). Catalysed by holo-[acyl-carrier protein] synthase: acpS (CLJU_c03000).
- 3-Oxopropanoate <=> beta-Alanine. beta-Alanine + 2-Oxoglutarate <=> 3-Oxopropanoate + L-Glutamate (R00908, EC 2.6.1.120, 2.6.1.19). Catalysed by 4-aminobutyrate aminotransferase / (S)-3-amino-2-methylpropionate transaminase / 5-aminovalerate transaminase: gabT; beta-alanine---2-oxoglutarate transaminase: CLJU_c35920.
- Propanoyl-CoA <=> Propanoyl phosphate. Propanoyl-CoA + Orthophosphate <=> Propanoyl phosphate + CoA (R00921, EC 2.3.1.8). Catalysed by phosphate acetyltransferase: pta; putative phosphotransacetylase: pduL1, pduL2.
- Fumarate <=> L-Aspartate. L-Aspartate <=> Fumarate + Ammonia (R00490, EC 4.3.1.1). Catalysed by aspartate ammonia-lyase: aspA1 (CLJU_c04170), aspA2 (CLJU_c42370).
- L-Glutamate <=> L-Glutamine. L-Glutamine + H2O <=> L-Glutamate + Ammonia (R00256, EC 6.3.5.5). Catalysed by carbamoyl-phosphate synthase large subunit: carB1, carB2; carbamoyl-phosphate synthase small subunit: carA1, carA2.
- 2-Oxoglutaramate <=> 2-Oxoglutarate. 2-Oxoglutaramate + H2O <=> 2-Oxoglutarate + Ammonia (R00269, EC 3.5.1.3). Catalysed by omega-amidase: CLJU_c21390.
- L-Glutamate <=> D-Glutamate (R00260, EC 5.1.1.3). Catalysed by glutamate racemase: murI (CLJU_c41940).
- 2-Oxoglutarate <=> L-Glutamate. 2 L-Glutamate + NADP+ <=> L-Glutamine + 2-Oxoglutarate + NADPH + H+ (R00114, EC 1.4.1.13). Catalysed by glutamate synthase (NADPH) small chain: gltD, CLJU_c24190, CLJU_c37240.
- (4R)-4-Hydroxy-2-oxoglutarate <=> L-erythro-4-Hydroxyglutamate. L-erythro-4-Hydroxyglutamate + 2-Oxoglutarate <=> (4R)-4-Hydroxy-2-oxoglutarate + L-Glutamate (R05052, EC 2.6.1.1). Catalysed by aspartate aminotransferase: aspC1, aspC2; aspartate aminotransferase: CLJU_c04650.
- Glyoxylate <=> Glycolate. Glycolate + Acceptor <=> Glyoxylate + Reduced acceptor (R00476, EC 1.1.99.14). Catalysed by glycolate dehydrogenase FAD-linked subunit: CLJU_c05910, CLJU_c13900, CLJU_c20350, CLJU_c23190.
- Glycine <=> L-Threonine. L-Threonine <=> Glycine + Acetaldehyde (R00751, EC 4.1.2.48). Catalysed by threonine aldolase: CLJU_c26170.
